AGORA2 Streptococcus pneumoniae SPN033038: Folate metabolism
Organism: Streptococcus pneumoniae SPN033038
23 reactions and 17 genes.

reaction | equation | compartment | EC | gene rule | PMID
4-amino-4-deoxychorismate synthase | chorismate + L-glutamine -> 4-amino-4-deoxychorismate + L-glutamate | cytosol | 2.6.1.85 | 869312.3.2020_22.peg or 869312.3.835_21.peg | -
4-aminobenzoate synthase | 4-amino-4-deoxychorismate -> 4-Aminobenzoate + H+ + Pyruvate | cytosol | 4.1.3.38 | 869312.3.2020_22.peg | -
dihydropteroate synthase | 2-Amino-4-hydroxy-6-hydroxymethyl-7,8-dihydropteridine + 4-Aminobenzoate -> Dihydropteroate + H2O | cytosol | 2.5.1.15 | SPN033038_RS07745 | -
dihydrofolate synthase | ATP + Dihydropteroate + L-glutamate -> ADP + 7,8-Dihydrofolate + H+ + phosphate | cytosol | 6.3.2.12 | 869312.3.1520_11_19.peg or 869312.3.1618_11_19.peg | -
dihydrofolate reductase | 7,8-Dihydrofolate + NADP+ <-> Folate + NADPH | cytosol | 1.5.1.3 | SPN033038_RS02600 | -
Dihydrofolate Reductase | 7,8-Dihydrofolate + H+ + NADPH <-> NADP+ + 5,6,7,8-Tetrahydrofolate | cytosol | 1.5.1.3 | 869312.3.557_12.peg | -
TetrahydrofolateL-glutamate gamma-ligase (ADP-forming) | ATP + L-glutamate + 5,6,7,8-Tetrahydrofolate -> ADP + H+ + phosphate + Tetrahydrofolyl-[Glu](2) | cytosol | 6.3.2.17 | 869312.3.1520_11_19.peg or 869312.3.1618_11_19.peg | -
Formate-Tetrahydrofolate Ligase | ATP + Formate + 5,6,7,8-Tetrahydrofolate -> 10-Formyltetrahydrofolate + ADP + phosphate | cytosol | 6.3.2.17 | SPN033038_RS00975 | -
Folylpolyglutamate Synthetase (10Fthf) | 10-Formyltetrahydrofolate + ATP + 4 L-glutamate -> 10-formyltetrahydrofolate-[Glu](5) + ADP + 3 H2O + H+ + phosphate | cytosol | 6.3.2.17 | (SPN033038_RS07750 or SPN033038_RS07295) and (SPN033038_RS07750 or SPN033038_RS07295) | -
Methenyltetrahydrofolate Cyclohydrolase | H2O + 5,10-Methenyltetrahydrofolate <-> 10-Formyltetrahydrofolate + H+ | cytosol | 3.5.4.9 | SPN033038_RS00975 or (SPN033038_RS10305 and SPN033038_RS10305) | -
dihydropteroate synthase | 2-Amino-4-hydroxy-6-hydroxymethyl-7,8-dihydropteridine diphosphate + 4-Aminobenzoate -> Dihydropteroate + Diphosphate | cytosol | 2.5.1.15 | 869312.3.1617.peg | -
Meso-diaminopimelate D-dehydrogenase | meso-2,6-Diaminoheptanedioate + H2O + NADP+ <-> H+ + L-2-Amino-6-oxopimelate + NADPH + Ammonium | cytosol | 1.4.1.16 | 869312.3.1005.peg | -
Dihydroneopterin triphosphate pyrophosphatase | 7,8-dihydroneopterin 3-triphosphate(4-) + H2O -> Dihydroneopterin monophosphate + H+ + Diphosphate | cytosol | 3.6.1.- | - | -
Dihydroneopterin monophosphate dephosphorylase | Dihydroneopterin monophosphate + H2O -> Dihydroneopterin + phosphate | cytosol | 3.6.1.- | - | -
dihydroneopterin aldolase | Dihydroneopterin -> 2-Amino-4-hydroxy-6-hydroxymethyl-7,8-dihydropteridine + glycolaldehyde | cytosol | 4.1.2.25 | 869312.3.1620_7.peg | -
2-amino-4-hydroxy-6-hydroxymethyldihydropteridine diphosphokinase | 2-Amino-4-hydroxy-6-hydroxymethyl-7,8-dihydropteridine + ATP -> 2-Amino-4-hydroxy-6-hydroxymethyl-7,8-dihydropteridine diphosphate + AMP + H+ | cytosol | 2.7.6.3 | 869312.3.1620_7.peg | -
5-Formethyltetrahydrofolate Cyclo-Ligase | 5-formyltetrahydrofolate(2-) + ATP -> ADP + 5,10-Methenyltetrahydrofolate + phosphate | cytosol | 6.3.3.2 | SPN033038_RS05850 | -
Methylenetetrahydrofolate Dehydrogenase (NADP) | 5,10-Methylenetetrahydrofolate + NADP+ <-> 5,10-Methenyltetrahydrofolate + NADPH | cytosol | 1.5.1.5 | SPN033038_RS10305 and SPN033038_RS10305 | -
methylenetetrahydrofolate reductase NADPH2 | 5-Methyltetrahydrofolate + NADP+ <-> 2 H+ + 5,10-Methylenetetrahydrofolate + NADPH | cytosol | 1.5.1.20 | SPN033038_RS09185 | -
GTP 7, 8-8, 9-Dihydrolase | GTP + H2O -> Formamidopyrimidine nucleoside triphosphate | cytosol | 3.5.4.16 | SPN033038_RS07755 | -
Formamidopyrimidine Nucleoside Triphosphate 7, 8-8, 9-Dihydrolase | Formamidopyrimidine nucleoside triphosphate + H2O -> 2,5-Diaminopyrimidine nucleoside triphosphate + Formate + H+ | cytosol | 3.5.4.16 | SPN033038_RS07755 | -
GTP 7, 8-8, 9-Dihydrolase | 2,5-Diaminopyrimidine nucleoside triphosphate -> 2,5-Diamino-6-(5-triphosphoryl-3,4-trihydroxy-2-oxopentyl)- amino-4-oxopyrimidine | cytosol | 3.5.4.16 | SPN033038_RS07755 | -
2-Amino-4-Hydroxy-6- (Erythro-1, 2, 3-Trihydroxypropyl) Dihydropteridine Triphosphate 7, 8-8, 9-Dihydrolase | 7,8-dihydroneopterin 3-triphosphate(4-) + H2O -> 2,5-Diamino-6-(5-triphosphoryl-3,4-trihydroxy-2-oxopentyl)- amino-4-oxopyrimidine | cytosol | 3.5.4.16 | SPN033038_RS07755 | -